# Cardiolipin Biosynthesis CL(20:4(5Z,8Z,11Z,14Z)/20:4(5Z,8Z,11Z,14Z)/22:6(4Z,7Z,10Z,13Z,16Z,19Z)/18:2(9Z,12Z)) (SMP0072152, PW073168)

Organism: Mus musculus
Category: Metabolite Pathway / Metabolic
Propagated by homology from SMP0029733

## Summary
Cardiolipin (CL) is an important component of the inner mitochondrial membrane where it constitutes about 20% of the total lipid composition. It is essential for the optimal function of numerous enzymes that are involved in mitochondrial energy metabolism (Wikipedia). Cardiolipin biosynthesis occurs mainly in the mitochondria, but there also exists an alternative synthesis route for CDP-diacylglycerol that takes place in the endoplasmic reticulum. This second route may supplement this pathway. All membrane-localized enzymes are coloured dark green in the image. First, dihydroxyacetone phosphate (or glycerone phosphate) from glycolysis is used by the cytosolic enzyme glycerol-3-phosphate dehydrogenase [NAD(+)] to synthesize sn-glycerol 3-phosphate. Second, the mitochondrial outer membrane enzyme glycerol-3-phosphate acyltransferase esterifies an acyl-group to the sn-1 position of sn-glycerol 3-phosphate to form 1-acyl-sn-glycerol 3-phosphate (lysophosphatidic acid or LPA). Third, the enzyme 1-acyl-sn-glycerol-3-phosphate acyltransferase converts LPA into phosphatidic acid (PA or 1,2-diacyl-sn-glycerol 3-phosphate) by esterifying an acyl-group to the sn-2 position of the glycerol backbone. PA is then transferred to the inner mitochondrial membrane to continue cardiolipin synthesis. Fourth, magnesium-dependent phosphatidate cytidylyltransferase catalyzes the conversion of PA into CDP-diacylglycerol. Fifth, CDP-diacylglycerol--glycerol-3-phosphate 3-phosphatidyltransferase synthesizes phosphatidylglycerophosphate (PGP). Sixth, phosphatidylglycerophosphatase and protein-tyrosine phosphatase dephosphorylates PGP to form phosphatidylglycerol (PG). Last, cardiolipin synthase catalyzes the synthesis of cardiolipin by transferring a phosphatidyl group from a second CDP-diacylglycerol to PG. It requires a divalent metal cation cofactor.

## Proteins
Glycerol-3-phosphate acyltransferase 1, mitochondrial (Gpam, Q61586); Phosphatidylglycerophosphatase and protein-tyrosine phosphatase 1 (Ptpmt1, Q66GT5); CDP-diacylglycerol--glycerol-3-phosphate 3-phosphatidyltransferase, mitochondrial (Pgs1, Q8BHF7); Phosphatidate cytidylyltransferase 2 (Cds2, Q99L43); 1-acyl-sn-glycerol-3-phosphate acyltransferase epsilon (Agpat5, Q9D1E8); Cardiolipin synthase (CMP-forming) (Crls1, Q80ZM8); Glycerol-3-phosphate dehydrogenase [NAD(+)], cytoplasmic (Gpd1, P13707)

## Metabolites
Arachidonyl-CoA; CDP-DG(20:4(5Z,8Z,11Z,14Z)/20:4(5Z,8Z,11Z,14Z)); CDP-DG(22:6(4Z,7Z,10Z,13Z,16Z,19Z)/18:2(9Z,12Z)); CL(20:4(5Z,8Z,11Z,14Z)/20:4(5Z,8Z,11Z,14Z)/22:6(4Z,7Z,10Z,13Z,16Z,19Z)/18:2(9Z,12Z)); Coenzyme A; Cytidine monophosphate; Cytidine triphosphate; Dihydroxyacetone phosphate; Glycerol 3-phosphate; Hydrogen Ion; LPA(20:4(5Z,8Z,11Z,14Z)/0:0); NAD; NADH; PA(20:4(5Z,8Z,11Z,14Z)/20:4(5Z,8Z,11Z,14Z)); PG(20:4(5Z,8Z,11Z,14Z)/20:4(5Z,8Z,11Z,14Z)); PGP(20:4(5Z,8Z,11Z,14Z)/20:4(5Z,8Z,11Z,14Z)); Phosphate; Pyrophosphate; Water

## Reactions
1. NADH + Dihydroxyacetone phosphate + Hydrogen Ion => NAD + Glycerol 3-phosphate; catalysed by Glycerol-3-phosphate dehydrogenase [NAD(+)], cytoplasmic (Gpd1)
2. Arachidonyl-CoA + Glycerol 3-phosphate => Coenzyme A + LPA(20:4(5Z,8Z,11Z,14Z)/0:0); catalysed by Glycerol-3-phosphate acyltransferase 1, mitochondrial (Gpam)
3. LPA(20:4(5Z,8Z,11Z,14Z)/0:0) + Arachidonyl-CoA => Coenzyme A + PA(20:4(5Z,8Z,11Z,14Z)/20:4(5Z,8Z,11Z,14Z)); catalysed by 1-acyl-sn-glycerol-3-phosphate acyltransferase epsilon (Agpat5)
4. Transport: PA(20:4(5Z,8Z,11Z,14Z)/20:4(5Z,8Z,11Z,14Z)) [Mitochondrial Outer Membrane] => PA(20:4(5Z,8Z,11Z,14Z)/20:4(5Z,8Z,11Z,14Z)) [Mitochondrial Inner Membrane]
5. Cytidine triphosphate + PA(20:4(5Z,8Z,11Z,14Z)/20:4(5Z,8Z,11Z,14Z)) => Pyrophosphate + CDP-DG(20:4(5Z,8Z,11Z,14Z)/20:4(5Z,8Z,11Z,14Z)); catalysed by Phosphatidate cytidylyltransferase 2 (Cds2); EC 2.7.7.41
6. CDP-DG(20:4(5Z,8Z,11Z,14Z)/20:4(5Z,8Z,11Z,14Z)) + Glycerol 3-phosphate => Cytidine monophosphate + PGP(20:4(5Z,8Z,11Z,14Z)/20:4(5Z,8Z,11Z,14Z)); catalysed by CDP-diacylglycerol--glycerol-3-phosphate 3-phosphatidyltransferase, mitochondrial (Pgs1); EC 2.7.8.5
7. Water + PGP(20:4(5Z,8Z,11Z,14Z)/20:4(5Z,8Z,11Z,14Z)) => Phosphate + PG(20:4(5Z,8Z,11Z,14Z)/20:4(5Z,8Z,11Z,14Z)); catalysed by Phosphatidylglycerophosphatase and protein-tyrosine phosphatase 1 (Ptpmt1)
8. CDP-DG(22:6(4Z,7Z,10Z,13Z,16Z,19Z)/18:2(9Z,12Z)) + PG(20:4(5Z,8Z,11Z,14Z)/20:4(5Z,8Z,11Z,14Z)) => Cytidine monophosphate + CL(20:4(5Z,8Z,11Z,14Z)/20:4(5Z,8Z,11Z,14Z)/22:6(4Z,7Z,10Z,13Z,16Z,19Z)/18:2(9Z,12Z)); catalysed by Cardiolipin synthase (CMP-forming) (Crls1)

## Linked pathways
Glycolysis via Dihydroxyacetone phosphate

## References
PMID 22409430